mycobacterial sulfolipid biosynthesis in an organism or community that the file does not name
Subsystem of output (mishakula-group/BioEMMA_article), a genome-scale metabolic model of an organism or community that the file does not name. It holds 5 reactions and 3 genes.

1. Dodecanoyl-[acyl-carrier-protein] hydrolase (rxn06556_c0), EC 3.1.2.14
   H2O + Dodecanoyl-ACP -> H+ + ACP + ddca  (cytosol)
   Genes: BJKHBEAE_02549 or BJKHBEAE_02559 or BJKHBEAE_03895
   KEGG R04014; MetaNetX MNXR108591

2. fatty-acyl-ACP hydrolase (rxn08433_c0), EC 3.1.2.14
   H2O + Decanoyl-ACP -> H+ + ACP + Decanoate  (cytosol)
   Genes: BJKHBEAE_02559
   KEGG R08158; MetaNetX MNXR111735

3. fatty-acyl-ACP hydrolase (rxn08434_c0), EC 3.1.2.14
   H2O + Myristoyl-ACP -> H+ + ACP + Myristic acid  (cytosol)
   Genes: BJKHBEAE_02559
   KEGG R08159; MetaNetX MNXR111736

4. fatty-acyl-ACP hydrolase (rxn08438_c0), EC 3.1.2.14
   H2O + Octanoyl-ACP -> H+ + ACP + octanoate  (cytosol)
   Genes: BJKHBEAE_02559
   KEGG R08157; MetaNetX MNXR111734

5. fatty-acyl-ACP hydrolase (rxn09456_c0), EC 3.1.2.14
   H2O + Octadecanoyl-ACP -> H+ + ACP + ocdca  (cytosol)
   Genes: BJKHBEAE_02559

Genes: BJKHBEAE_02549, BJKHBEAE_02559, BJKHBEAE_03895